MetaCyc:methylerythritol phosphate pathway II in an organism or community that the file does not name
Subsystem of Model Exported from COBRA Toolbox (emilpaulitz/PCM), a genome-scale metabolic model of an organism or community that the file does not name. It holds 9 reactions and 8 genes.

- NADP+ + 2-C-Methyl-D-erythritol_4-phosphate ⇌ NADPH + H+, proton + 1-Deoxy-D-xylulose_5-phosphate in the chloroplast. 1-deoxy-D-xylulose-5-phosphate_isomeroreductase (EC 1.1.1.267), encoded by ATAre_2_5G60870.
- 2 H+, proton + 2 Reduced ferredoxin + [PR0101] 1-Hydroxy-2-methyl-2-butenyl_4-diphosphate → H2O, water + [PR0101] Isopentenyl_diphosphate + 2 Oxidized ferredoxin in the chloroplast. isopentenyl-diphosphate:ferredoxin oxidoreductase (EC 1.17.7.4), encoded by ATAre_2_4G41290.
- [PR0101] Isopentenyl_diphosphate ⇌ Dimethylallyl_diphosphate in the chloroplast. isopentenyl-diphosphate Delta3-Delta2-isomerase (EC 5.3.3.2), encoded by ATAre_2_3G11870 or ATAre_2_5G24020.
- 2 H+, proton + 2 Reduced ferredoxin + [PR0101] 1-Hydroxy-2-methyl-2-butenyl_4-diphosphate → H2O, water + 2 Oxidized ferredoxin + Dimethylallyl_diphosphate in the chloroplast. dimethylallyl diphosphate:ferredoxin oxidoreductase (EC 1.17.7.4), encoded by ATAre_2_4G41290.
- Pyruvate + H+, proton + Glyceraldehyde 3-phosphate → CO2, carbon dioxide + 1-Deoxy-D-xylulose_5-phosphate in the chloroplast. 1-deoxy-D-xylulose-5-phosphate_synthase (EC 2.2.1.7), encoded by ATAre_2_4G22950.
- Cytidine triphosphate + H+, proton + 2-C-Methyl-D-erythritol_4-phosphate ⇌ Diphosphate, Pyrophosphate + 4-Cytidine_5-diphospho-2-C-methyl-D-erythritol in the chloroplast. 2-C-methyl-D-erythritol 4-phosphate cytidylyltransferase (EC 2.7.7.60), encoded by ATAre_2_2G11420.
- Adenosine 5-triphosphate + 4-Cytidine_5-diphospho-2-C-methyl-D-erythritol → Adenosine 5-diphosphate + H+, proton + 2-Phospho-4-cytidine_5-diphospho-2-C-methyl-D-erythritol in the chloroplast. CDP-ME_kinase (EC 2.7.1.148), encoded by ATAre_2_2G26130.
- H+, proton + 2 Reduced ferredoxin + 2-C-Methyl-D-erythritol 2 4-cyclodiphosphate → H2O, water + 2 Oxidized ferredoxin + [PR0101] 1-Hydroxy-2-methyl-2-butenyl_4-diphosphate in the chloroplast. (E)-4-hydroxy-3-methylbut-2-enyl-diphosphate synthase (EC 1.17.7.1), no gene assigned.
- 2-Phospho-4-cytidine_5-diphospho-2-C-methyl-D-erythritol → Cytidine 5-monophosphate + 2-C-Methyl-D-erythritol 2 4-cyclodiphosphate in the chloroplast. 2-Phospho-4-(cytidine 5'-diphospho)-2-C-methyl-D-erythritol CMP-lyase (cyclizing) (EC 4.6.1.12), encoded by ATAre_2_1G56370.